A KEGG organism pathway
Organism: Staphylococcus aureus subsp. aureus VC40 (Prokaryotes > Bacteria > Bacilli > Staphylococcus)
The steps and any description are KEGG's general ones. This genome's genes are matched to them by orthology.

Reactions
- 3-[(3aS,4S,5R,7aS)-5-Hydroxy-7a-methyl-1-oxooctahydro-1H-inden-4-yl]-3-oxopropanoyl-CoA => Acetyl-CoA + (3aS,4S,5R,7aS)-5-Hydroxy-7a-methyl-1-oxooctahydro-1H-indene-4-carboxyl-CoA. 3-[(3aS,4S,5R,7aS)-5-Hydroxy-7a-methyl-1-oxooctahydro-1H-inden-4-yl]-3-oxopropanoyl-CoA + CoA <=> (3aS,4S,5R,7aS)-5-Hydroxy-7a-methyl-1-oxooctahydro-1H-indene-4-carboxyl-CoA + Acetyl-CoA (R13479, EC 2.3.1.16). Catalysed by acetyl-CoA acyltransferase: SAVC_00895.
- 9-Carboxy-6-methyl-3,7-dioxononanoyl-CoA => Acetyl-CoA + 7-Carboxy-4-methyl-5-oxoheptanoyl-CoA. 9-Carboxy-6-methyl-3,7-dioxononanoyl-CoA + CoA <=> 7-Carboxy-4-methyl-5-oxoheptanoyl-CoA + Acetyl-CoA (R13483, EC 2.3.1.16). Catalysed by acetyl-CoA acyltransferase: SAVC_00895.
- 3,24-Dioxocholest-4-en-26-oyl-CoA => Propanoyl-CoA + 3-Oxochol-4-en-24-oyl-CoA. 3,24-Dioxocholest-4-en-26-oyl-CoA + CoA <=> 3-Oxochol-4-en-24-oyl-CoA + Propanoyl-CoA (R13467, EC 2.3.1.16). Catalysed by acetyl-CoA acyltransferase: SAVC_00895.
- 3,22-Dioxochol-4-en-24-oyl-CoA => Acetyl-CoA + 3-Oxopregnene-20-carboxyl-CoA. 3,22-Dioxochol-4-en-24-oyl-CoA + CoA <=> 3-Oxopregnene-20-carboxyl-CoA + Acetyl-CoA (R13471, EC 2.3.1.16). Catalysed by acetyl-CoA acyltransferase: SAVC_00895.

Name of this pathway: Steroid degradation - Staphylococcus aureus subsp. aureus VC40
KEGG pathway suv00984
Class: Metabolism > Xenobiotics biodegradation and metabolism
